Tyrosine metabolism - Rhodococcus sp. WAY2
KEGG pathway rhwy00350
Organism: Rhodococcus sp. WAY2 (Prokaryotes > Bacteria > Actinomycetota > Rhodococcus)
The steps and any description are KEGG's general ones. This genome's genes are matched to them by orthology.
Only part of this genome's gene assignments is listed here.
Class: Metabolism > Amino acid metabolism

Reactions:
  Homogentisate => 4-Maleylacetoacetate. Homogentisate + Oxygen <=> 4-Maleylacetoacetate (R02519, EC 1.13.11.5). Catalysed by homogentisate 1,2-dioxygenase: hmgA (GFS60_04024).
  4-Fumarylacetoacetate => Acetoacetate + Fumarate. Acetoacetate + Fumarate <=> 4-Fumarylacetoacetate + H2O (R01364, EC 3.7.1.2). Catalysed by fumarylacetoacetase: fahA (GFS60_04026).
  3,4-Dihydroxyphenylacetaldehyde => 3,4-Dihydroxyphenylacetate. 3,4-Dihydroxyphenylacetaldehyde + NAD+ + H2O <=> 3,4-Dihydroxyphenylacetate + NADH + H+ (R03300, EC 1.2.1.39, 1.2.1.5). Catalysed by aldehyde dehydrogenase (NAD(P)+): GFS60_02067; phenylacetaldehyde dehydrogenase: GFS60_03802.
  3,4-Dihydroxyphenylacetaldehyde => 3,4-Dihydroxyphenylacetate. 3,4-Dihydroxyphenylacetaldehyde + NADP+ + H2O <=> 3,4-Dihydroxyphenylacetate + NADPH + H+ (R03302, EC 1.2.1.5). Catalysed by aldehyde dehydrogenase (NAD(P)+): GFS60_02067.
  4-Hydroxyphenylacetaldehyde <=> 4-Hydroxyphenylacetate. 4-Hydroxyphenylacetaldehyde + NAD+ + H2O <=> 4-Hydroxyphenylacetate + NADH + H+ (R02695, EC 1.2.1.39, 1.2.1.5). Catalysed by aldehyde dehydrogenase (NAD(P)+): GFS60_02067; phenylacetaldehyde dehydrogenase: GFS60_03802.
  2,5-Dihydroxybenzoate => Maleylpyruvate. 2,5-Dihydroxybenzoate + Oxygen <=> Maleylpyruvate (R02656, EC 1.13.11.4). Catalysed by gentisate 1,2-dioxygenase: gdoA (GFS60_04357), gdoA (GFS60_04388).
  4-Hydroxyphenylacetate => 3,4-Dihydroxyphenylacetate. 4-Hydroxyphenylacetate + Oxygen + NADH + H+ <=> 3,4-Dihydroxyphenylacetate + NAD+ + H2O (R02698, EC 1.14.14.9). Catalysed by flavin reductase (NADH): hpaC (GFS60_00941).
  4-Hydroxyphenylacetaldehyde <=> 4-Hydroxyphenylacetate. 4-Hydroxyphenylacetaldehyde + NADP+ + H2O <=> 4-Hydroxyphenylacetate + NADPH + H+ (R02697, EC 1.2.1.5). Catalysed by aldehyde dehydrogenase (NAD(P)+): GFS60_02067.
  2-Hydroxyhepta-2,4-dienedioate => 2,4-Dihydroxyhept-2-enedioate. 2-Hydroxyhepta-2,4-dienedioate + H2O <=> 2,4-Dihydroxyhept-2-enedioate (R06897, EC 4.2.1.-). Catalysed by 2-oxo-hept-3-ene-1,7-dioate hydratase: bphE (GFS60_07476).
  2,4-Dihydroxyhept-2-enedioate => Succinate semialdehyde. Succinate semialdehyde + Pyruvate <=> 2,4-Dihydroxyhept-2-enedioate (R01647, EC 4.1.2.52). Catalysed by 4-hydroxy-2-oxoheptanedioate aldolase: bphF (GFS60_07477).
  2-Oxohept-3-enedioate => 2,4-Dihydroxyhept-2-enedioate. 2-Oxohept-3-enedioate + H2O <=> 2,4-Dihydroxyhept-2-enedioate (R04132, EC 4.2.1.-). Catalysed by 2-oxo-hept-3-ene-1,7-dioate hydratase: bphE.
  3-Methoxy-4-hydroxyphenylacetaldehyde => Homovanillate. 3-Methoxy-4-hydroxyphenylacetaldehyde + NAD+ + H2O <=> Homovanillate + NADH + H+ (R04888, EC 1.2.1.5). Catalysed by aldehyde dehydrogenase (NAD(P)+): GFS60_02067.
  3-Methoxy-4-hydroxyphenylacetaldehyde => Homovanillate. 3-Methoxy-4-hydroxyphenylacetaldehyde + NADP+ + H2O <=> Homovanillate + NADPH + H+ (R04889, EC 1.2.1.5). Catalysed by aldehyde dehydrogenase (NAD(P)+): GFS60_02067.
  3,4-Dihydroxymandelaldehyde <=> 3,4-Dihydroxymandelate. 3,4-Dihydroxymandelaldehyde + NAD+ + H2O <=> 3,4-Dihydroxymandelate + NADH + H+ (R04882, EC 1.2.1.5). Catalysed by aldehyde dehydrogenase (NAD(P)+): GFS60_02067.
  3,4-Dihydroxymandelaldehyde <=> 3,4-Dihydroxymandelate. 3,4-Dihydroxymandelaldehyde + NADP+ + H2O <=> 3,4-Dihydroxymandelate + NADPH + H+ (R04883, EC 1.2.1.5). Catalysed by aldehyde dehydrogenase (NAD(P)+): GFS60_02067.
  3-Methoxy-4-hydroxyphenylglycolaldehyde => 3-Methoxy-4-hydroxymandelate. 3-Methoxy-4-hydroxyphenylglycolaldehyde + NAD+ + H2O <=> 3-Methoxy-4-hydroxymandelate + NADH + H+ (R04891, EC 1.2.1.5). Catalysed by aldehyde dehydrogenase (NAD(P)+): GFS60_02067.
  3-Methoxy-4-hydroxyphenylglycolaldehyde => 3-Methoxy-4-hydroxymandelate. 3-Methoxy-4-hydroxyphenylglycolaldehyde + NADP+ + H2O <=> 3-Methoxy-4-hydroxymandelate + NADPH + H+ (R04892, EC 1.2.1.5). Catalysed by aldehyde dehydrogenase (NAD(P)+): GFS60_02067.
  3-Hydroxyphenylacetate => 3,4-Dihydroxyphenylacetate. 3-Hydroxyphenylacetate + Oxygen + NADH + H+ <=> 3,4-Dihydroxyphenylacetate + NAD+ + H2O (R03299, EC 1.14.14.9). Catalysed by flavin reductase (NADH): hpaC.
  3,4-Dihydroxyphenylethyleneglycol <=> 3,4-Dihydroxymandelaldehyde. 3,4-Dihydroxyphenylethyleneglycol + NAD+ <=> 3,4-Dihydroxymandelaldehyde + NADH + H+ (R04880, EC 1.1.1.1). Catalysed by S-(hydroxymethyl)glutathione dehydrogenase / alcohol dehydrogenase: GFS60_04432.
